D-galactose detoxification in an organism or community that the file does not name
Subsystem of output_orthofinder_from_HS (PaulineGHG/aucomana), a genome-scale metabolic model of an organism or community that the file does not name. It holds 3 reactions and 3 genes.

1. galactokinase (GALACTOKIN-RXN)
   α-D-galactopyranose + ATP <-> H+ + α-D-galactose 1-phosphate + ADP  (cytosol)
   Genes: EC042_0777

2. galactose-1-phosphate uridylyltransferase (UTPHEXPURIDYLYLTRANS-RXN)
   H+ + UTP + α-D-galactose 1-phosphate <-> UDP-α-D-galactose + diphosphate  (cytosol)
   Genes: EC042_0778

3. UDP-glucose 4-epimerase (UDPGLUCEPIM-RXN)
   UDP-α-D-glucose <-> UDP-α-D-galactose  (cytosol)
   Genes: EC042_0779

Genes: EC042_0777, EC042_0779, EC042_0778